Lactobacillus pobuzihii strain NBRC 103219 (Tjmoutinho/Lactobacillus): superpathway of chorismate metabolism
Organism: Ligilactobacillus pobuzihii
3 reactions and 1 gene.
The model file names no subsystems; reactions are grouped by the subsystem or pathway that their identifiers have in BiGG, VMH, KEGG or MetaCyc, so a group may be only a fragment of its pathway.

- H2O + GTP => Formate + H+ + 7,8-Dihydroneopterin 3'-triphosphate in the cytosol. GTP 7,8-8,9-dihydrolase (EC 3.5.4.16), encoded by 449659_._4_._peg_._1486.
- 1-4-Dihydroxy-2-naphthoate + Farnesylfarnesylgeraniol => CO2 + PPi + 2-Demethylmenaquinol 8 in the cytosol. 1,4-dihydroxy-2-naphthoate octaprenyltransferase (EC 2.5.1.74), no gene assigned.
- S-Adenosyl-L-methionine + 2-Demethylmenaquinol 8 => S-Adenosyl-homocysteine + H+ + Menaquinol 8 in the cytosol. S-adenosylmethione:2-demthylmenaquinole methyltransferase (menaquinone 8) (EC 2.1.1.163), no gene assigned.